A KEGG organism pathway
Organism: Serratia sp. FGI94 (Prokaryotes > Bacteria > Enterobacteria > Serratia)
Derived from the reference map by orthology, which does not show that the pathway is active here.

Reaction sequence 1:
Step 1: Chorismate <=> Isochorismate (R01717, EC 5.4.4.2). Catalysed by isochorismate synthase: D781_3207; menaquinone-specific isochorismate synthase: D781_3077.
Step 2: Isochorismate => 2-Succinyl-5-enolpyruvyl-6-hydroxy-3-cyclohexene-1-carboxylate. Isochorismate + 2-Oxoglutarate <=> 2-Succinyl-5-enolpyruvyl-6-hydroxy-3-cyclohexene-1-carboxylate + CO2 (R08165, EC 2.2.1.9). Catalysed by 2-succinyl-5-enolpyruvyl-6-hydroxy-3-cyclohexene-1-carboxylate synthase: D781_3076.
Step 3: 2-Succinyl-5-enolpyruvyl-6-hydroxy-3-cyclohexene-1-carboxylate => (1R,6R)-6-Hydroxy-2-succinylcyclohexa-2,4-diene-1-carboxylate. 2-Succinyl-5-enolpyruvyl-6-hydroxy-3-cyclohexene-1-carboxylate <=> (1R,6R)-6-Hydroxy-2-succinylcyclohexa-2,4-diene-1-carboxylate + Pyruvate (R08166, EC 4.2.99.20). Catalysed by 2-succinyl-6-hydroxy-2,4-cyclohexadiene-1-carboxylate synthase: D781_3075.
Step 4: (1R,6R)-6-Hydroxy-2-succinylcyclohexa-2,4-diene-1-carboxylate => 2-Succinylbenzoate. 2-Succinylbenzoate + H2O <=> (1R,6R)-6-Hydroxy-2-succinylcyclohexa-2,4-diene-1-carboxylate (R04031, EC 4.2.1.113). Catalysed by o-succinylbenzoate synthase: D781_3073.
Step 5: 2-Succinylbenzoate => 2-Succinylbenzoyl-CoA. ATP + 2-Succinylbenzoate + CoA <=> AMP + Diphosphate + 2-Succinylbenzoyl-CoA (R04030, EC 6.2.1.26). Catalysed by o-succinylbenzoate---CoA ligase: D781_3072.
Step 6: 2-Succinylbenzoyl-CoA <=> 1,4-Dihydroxy-2-naphthoyl-CoA. 2-Succinylbenzoyl-CoA <=> 1,4-Dihydroxy-2-naphthoyl-CoA + H2O (R07263, EC 4.1.3.36). Catalysed by naphthoate synthase: D781_3074.
Step 7: 1,4-Dihydroxy-2-naphthoyl-CoA => 1,4-Dihydroxy-2-naphthoate. 1,4-Dihydroxy-2-naphthoyl-CoA + H2O <=> 1,4-Dihydroxy-2-naphthoate + CoA (R07262, EC 3.1.2.28). Catalysed by 1,4-dihydroxy-2-naphthoyl-CoA hydrolase: D781_2027.
Step 8: 1,4-Dihydroxy-2-naphthoate + all-trans-Polyprenyl diphosphate => Demethylmenaquinol. all-trans-Polyprenyl diphosphate + 1,4-Dihydroxy-2-naphthoate <=> Demethylmenaquinol + Diphosphate + CO2 (R10757, EC 2.5.1.74). Catalysed by 1,4-dihydroxy-2-naphthoate polyprenyltransferase: D781_4462.
Step 9: Demethylmenaquinol => Menaquinol. Demethylmenaquinol + S-Adenosyl-L-methionine <=> Menaquinol + S-Adenosyl-L-homocysteine (R09736, EC 2.1.1.163). Catalysed by demethylmenaquinone methyltransferase / 2-methoxy-6-polyprenyl-1,4-benzoquinol methylase: D781_0214.

Reaction sequence 2:
Step 1: Chorismate <=> 4-Hydroxybenzoate. 4-Hydroxybenzoate + Pyruvate <=> Chorismate (R01302, EC 4.1.3.40). Catalysed by chorismate lyase: D781_4196.
Step 2: 4-Hydroxybenzoate + all-trans-Polyprenyl diphosphate => 4-Hydroxy-3-polyprenylbenzoate. all-trans-Polyprenyl diphosphate + 4-Hydroxybenzoate <=> 4-Hydroxy-3-polyprenylbenzoate + Diphosphate (R05000, EC 2.5.1.39). Catalysed by 4-hydroxybenzoate polyprenyltransferase: D781_4195.
Step 3: 4-Hydroxy-3-polyprenylbenzoate => 2-Polyprenylphenol. 2-Polyprenylphenol + CO2 <=> 4-Hydroxy-3-polyprenylbenzoate (R04985, EC 4.1.1.98). Catalysed by 4-hydroxy-3-polyprenylbenzoate decarboxylase: D781_0224; flavin prenyltransferase: D781_3124.
Step 4: 2-Polyprenylphenol => 2-Polyprenyl-6-hydroxyphenol. 2-Polyprenylphenol + NADPH + H+ + Oxygen <=> 2-Polyprenyl-6-hydroxyphenol + NADP+ + H2O (R08768, EC 1.14.13.240). Catalysed by 2-polyprenylphenol 6-hydroxylase: D781_3654.
Step 5: 2-Polyprenyl-6-hydroxyphenol => 2-Polyprenyl-6-methoxyphenol. 2-Polyprenyl-6-hydroxyphenol + S-Adenosyl-L-methionine <=> 2-Polyprenyl-6-methoxyphenol + S-Adenosyl-L-homocysteine (R08769, EC 2.1.1.222). Catalysed by 2-polyprenyl-6-hydroxyphenyl methylase / 3-demethylubiquinone-9 3-methyltransferase: D781_3062.
Step 6: 2-Polyprenyl-6-methoxyphenol => 2-Methoxy-6-all-trans-polyprenyl-1,4-benzoquinol. 2-Polyprenyl-6-methoxyphenol + Oxygen <=> 2-Methoxy-6-all-trans-polyprenyl-1,4-benzoquinol + H2O (R12658, EC 1.14.13.-). Catalysed by 2-octaprenyl-6-methoxyphenol hydroxylase: D781_3655.
Step 7: 2-Methoxy-6-all-trans-polyprenyl-1,4-benzoquinol => 5-Methoxy-2-methyl-3-(all-trans-polyprenyl)benzene-1,4-diol. S-Adenosyl-L-methionine + 2-Methoxy-6-all-trans-polyprenyl-1,4-benzoquinol <=> S-Adenosyl-L-homocysteine + 5-Methoxy-2-methyl-3-(all-trans-polyprenyl)benzene-1,4-diol (R09737, EC 2.1.1.201). Catalysed by demethylmenaquinone methyltransferase / 2-methoxy-6-polyprenyl-1,4-benzoquinol methylase: D781_0214.
Step 8: 5-Methoxy-2-methyl-3-(all-trans-polyprenyl)benzene-1,4-diol => 3-Demethylubiquinol. 5-Methoxy-2-methyl-3-(all-trans-polyprenyl)benzene-1,4-diol + Reduced acceptor + Oxygen <=> 3-Demethylubiquinol + Acceptor + H2O (R12067, EC 1.14.99.60). Catalysed by 3-demethoxyubiquinol 3-hydroxylase: D781_1140.
Step 9: 3-Demethylubiquinol => Ubiquinol. S-Adenosyl-L-methionine + 3-Demethylubiquinol <=> S-Adenosyl-L-homocysteine + Ubiquinol (R12657, EC 2.1.1.64). Catalysed by 2-polyprenyl-6-hydroxyphenyl methylase / 3-demethylubiquinone-9 3-methyltransferase: D781_3062.

Reaction sequence 3:
Step 1: Chorismate <=> 4-Hydroxybenzoate. Reaction R01302 (D781_4196), as in step 1 of reaction sequence 2.
Step 2: 4-Hydroxybenzoate + all-trans-Polyprenyl diphosphate => 4-Hydroxy-3-polyprenylbenzoate. Reaction R05000 (D781_4195), as in step 2 of reaction sequence 2.
Step 3: 4-Hydroxy-3-polyprenylbenzoate => 2-Polyprenylphenol. Reaction R04985 (D781_0224, D781_3124), as in step 3 of reaction sequence 2.
Step 4: 2-Polyprenylphenol => 2-Polyprenyl-6-hydroxyphenol. 2-Polyprenylphenol + Prephenate + Acceptor <=> 2-Polyprenyl-6-hydroxyphenol + Phenylpyruvate + CO2 + Reduced acceptor (R13439, EC 1.97.1.15). Catalysed by 2-(all-trans-polyprenyl)phenol 6-hydroxylase (prephenate) UbiU: D781_0414; 2-(all-trans-polyprenyl)phenol 6-hydroxylase (prephenate) UbiV: D781_0413.
Step 5: 2-Polyprenyl-6-hydroxyphenol => 2-Polyprenyl-6-methoxyphenol. Reaction R08769 (D781_3062), as in step 5 of reaction sequence 2.
Step 6: 2-Polyprenyl-6-methoxyphenol => 2-Methoxy-6-all-trans-polyprenyl-1,4-benzoquinol. 2-Polyprenyl-6-methoxyphenol + Prephenate + Acceptor <=> 2-Methoxy-6-all-trans-polyprenyl-1,4-benzoquinol + Phenylpyruvate + CO2 + Reduced acceptor (R13440, EC 1.97.1.15). Catalysed by 2-(all-trans-polyprenyl)phenol 6-hydroxylase (prephenate) UbiU: D781_0414; 2-(all-trans-polyprenyl)phenol 6-hydroxylase (prephenate) UbiV: D781_0413.
Step 7: 2-Methoxy-6-all-trans-polyprenyl-1,4-benzoquinol => 5-Methoxy-2-methyl-3-(all-trans-polyprenyl)benzene-1,4-diol. Reaction R09737 (D781_0214), as in step 7 of reaction sequence 2.
Step 8: 5-Methoxy-2-methyl-3-(all-trans-polyprenyl)benzene-1,4-diol => 3-Demethylubiquinol. 5-Methoxy-2-methyl-3-(all-trans-polyprenyl)benzene-1,4-diol + Prephenate + Acceptor <=> 3-Demethylubiquinol + Phenylpyruvate + CO2 + Reduced acceptor (R13441, EC 1.97.1.15). Catalysed by 2-(all-trans-polyprenyl)phenol 6-hydroxylase (prephenate) UbiU: D781_0414; 2-(all-trans-polyprenyl)phenol 6-hydroxylase (prephenate) UbiV: D781_0413.
Step 9: 3-Demethylubiquinol => Ubiquinol. Reaction R12657 (D781_3062), as in step 9 of reaction sequence 2.

Further reactions:
* Phylloquinone => Phylloquinol. Phylloquinone + NADH + H+ <=> Phylloquinol + NAD+ (R03816, EC 1.6.5.2). Catalysed by NAD(P)H dehydrogenase (quinone): D781_2123, D781_3955.
* Links 2-Polyprenyl-3-methyl-6-methoxy-1,4-benzoquinone and 2-Polyprenyl-3-methyl-5-hydroxy-6-methoxy-1,4-benzoquinone. 2-Polyprenyl-3-methyl-6-methoxy-1,4-benzoquinone + Reduced acceptor + Oxygen <=> 2-Polyprenyl-3-methyl-5-hydroxy-6-methoxy-1,4-benzoquinone + Acceptor + H2O (R08775, EC 1.14.13.-). Catalysed by 3-demethoxyubiquinol 3-hydroxylase: D781_1140.
* Menaquinone => Menaquinol. Menaquinone + H+ + NADH <=> Menaquinol + NAD+ (R02964, EC 1.6.5.2). Catalysed by NAD(P)H dehydrogenase (quinone): D781_2123, D781_3955.
* 2-Polyprenyl-6-methoxyphenol + Oxygen <=> 2-Polyprenyl-6-methoxy-1,4-benzoquinone + H2O (R08773, EC 1.14.13.-). Catalysed by 2-octaprenyl-6-methoxyphenol hydroxylase: D781_3655.
* 2-Polyprenyl-6-methoxy-1,4-benzoquinone + S-Adenosyl-L-methionine <=> 2-Polyprenyl-3-methyl-6-methoxy-1,4-benzoquinone + S-Adenosyl-L-homocysteine (R08774). Catalysed by demethylmenaquinone methyltransferase / 2-methoxy-6-polyprenyl-1,4-benzoquinol methylase: D781_0214.

Other genes on the map:
* D781_0415: putative lipid carrier protein [K24843]

Compounds on the reference map, across all species:
L-Tyrosine; 4-Hydroxybenzoate; p-Coumaroyl-CoA; Chorismate; Geranyl diphosphate; Geranylgeranyl diphosphate; Ubiquinol; Ubiquinone; trans-Cinnamate; Homogentisate; 4-Coumarate; Menaquinone; Isochorismate; 3-(4-Hydroxyphenyl)pyruvate; Phylloquinone; alpha-Tocopherol; gamma-Tocopherol; 2-Succinylbenzoate; 4-Hydroxybenzoyl-CoA; 2-Succinylbenzoyl-CoA; Phylloquinol; 1,4-Dihydroxy-2-naphthoate; (R)-3-(4-Hydroxyphenyl)lactate; 4-(beta-D-Glucosyloxy)benzoate; all-trans-Nonaprenyl diphosphate; Phytyl diphosphate; 2-Polyprenylphenol; (1R,6R)-6-Hydroxy-2-succinylcyclohexa-2,4-diene-1-carboxylate; Menaquinol; all-trans-Polyprenyl diphosphate; 4-Hydroxy-3-polyprenylbenzoate; Vitamin K1 epoxide; Spirodilactone; Geranylhydroquinone; 2-Phytyl-1,4-naphthoquinone; delta-Tocopherol; beta-Tocopherol; alpha-Tocotrienol; beta-Tocotrienol; gamma-Tocotrienol; delta-Tocotrienol; 1,4-Dihydroxy-2-naphthoyl-CoA; 2-Methyl-6-phytylquinol; 2,3-Dimethyl-5-phytylquinol; 2-Succinyl-5-enolpyruvyl-6-hydroxy-3-cyclohexene-1-carboxylate; Plastoquinol-9; Futalosine; Dehypoxanthine futalosine; Cyclic dehypoxanthine futalosine; 1,4-Dihydroxy-6-naphthoate; Shikonin; 2-Polyprenyl-6-hydroxyphenol; 2-Polyprenyl-6-methoxyphenol; 3,4-Dihydroxy-5-polyprenylbenzoate; 3-Methoxy-4-hydroxy-5-polyprenylbenzoate; 2-Polyprenyl-3-methyl-6-methoxy-1,4-benzoquinone; 2-Polyprenyl-3-methyl-5-hydroxy-6-methoxy-1,4-benzoquinone; 2-Methyl-6-solanyl-1,4-benzoquinol; Geranyl-hydroxybenzoate; 3''-Hydroxy-geranylhydroquinone; Deoxyshikonin; Dihydroechinofuran; Dihydroshikonofuran; Demethylmenaquinol; 2-Methoxy-6-all-trans-polyprenyl-1,4-benzoquinol; 5-Methoxy-2-methyl-3-(all-trans-polyprenyl)benzene-1,4-diol; 2,3-Epoxymenaquinone; 6-Geranylgeranyl-2-methylbenzene-1,4-diol; 6-Geranylgeranyl-2,3-dimethylbenzene-1,4-diol; 3-[(1-Carboxyvinyl)oxy]benzoate; 6-Amino-6-deoxyfutalosine; Demethylphylloquinol; 3-Demethylubiquinol; 2-Carboxy-1,4-naphthoquinone

This pathway is Ubiquinone and other terpenoid-quinone biosynthesis - Serratia sp. FGI94.
KEGG pathway smaf00130
Class: Metabolism > Metabolism of cofactors and vitamins

Ubiquinone (UQ), also called coenzyme Q, and plastoquinone (PQ) are electron carriers in oxidative phosphorylation and photosynthesis, respectively. The quinoid nucleus of ubiquinone is derived from the shikimate pathway; 4-hydroxybenzoate is directly formed from chorismate in bacteria, while it can be formed from either chorismate or tyrosine in yeast. The following biosynthesis of terpenoid moiety involves reactions of prenylation, decarboxylation, and three hydroxylations alternating with three methylations. The order of these reactions are somewhat different between bacteria and yeast. Phylloquinone (vitamin K1), menaquinone (vitamin K2), and tocopherol (vitamin E) are fat-soluble vitamins. Phylloquinone is a compound present in all photosynthetic plants serving as a cofactor for photosystem I-mediated electron transport. Menaquinone is an obligatory component of the electron-transfer pathway in bacteria.

Modules complete in this genome:
* Menaquinone biosynthesis, chorismate (+ polyprenyl-PP) => menaquinol (M00116)
* Ubiquinone biosynthesis, prokaryotes, chorismate (+ polyprenyl-PP) => ubiquinol (M00117)
* Ubiquinone biosynthesis, O2-independent, prokaryotes, chorismate (+ polyprenyl-PP) => ubiquinol (M00989)

Related pathways:
* Oxidative phosphorylation; Phenylalanine, tyrosine and tryptophan biosynthesis; Terpenoid backbone biosynthesis
